Pathway: Folate biosynthesis - Bradyrhizobium sp. C-145
KEGG pathway braz00790
Organism: Bradyrhizobium sp. C-145 (Prokaryotes > Bacteria > Alphaproteobacteria > Bradyrhizobium)
The steps and any description are KEGG's general ones. This genome's genes are matched to them by orthology.
Class: Metabolism > Metabolism of cofactors and vitamins

[Tetrahydrofolate biosynthesis, GTP => THF (module M00126, complete in this genome)]
Step 1: GTP => Formamidopyrimidine nucleoside triphosphate. GTP + H2O <=> Formamidopyrimidine nucleoside triphosphate (R00428, EC 3.5.4.16). Catalysed by GTP cyclohydrolase IA: folE (LRP30_25460), folE (LRP30_37565), folE (LRP30_12760).
Step 2: Formamidopyrimidine nucleoside triphosphate => 2,5-Diaminopyrimidine nucleoside triphosphate. Formamidopyrimidine nucleoside triphosphate + H2O <=> 2,5-Diaminopyrimidine nucleoside triphosphate + Formate (R05046, EC 3.5.4.16). Catalysed by GTP cyclohydrolase IA: folE.
Step 3: 2,5-Diaminopyrimidine nucleoside triphosphate <=> 2,5-Diamino-6-(5'-triphosphoryl-3',4'-trihydroxy-2'-oxopentyl)-amino-4-oxopyrimidine (R05048, EC 3.5.4.16). Catalysed by GTP cyclohydrolase IA: folE.
Step 4: 2,5-Diamino-6-(5'-triphosphoryl-3',4'-trihydroxy-2'-oxopentyl)-amino-4-oxopyrimidine => 7,8-Dihydroneopterin 3'-triphosphate. 7,8-Dihydroneopterin 3'-triphosphate + H2O <=> 2,5-Diamino-6-(5'-triphosphoryl-3',4'-trihydroxy-2'-oxopentyl)-amino-4-oxopyrimidine (R04639, EC 3.5.4.16). Catalysed by GTP cyclohydrolase IA: folE.
Step 5: 7,8-Dihydroneopterin 3'-triphosphate => Dihydroneopterin phosphate. Reaction R04638. No gene is listed for this step.
Step 6: Dihydroneopterin phosphate => 7,8-Dihydroneopterin. Reaction R04621. No gene is listed for this step.
Alternative to steps 5-6: 7,8-Dihydroneopterin 3'-triphosphate => 7,8-Dihydroneopterin. 7,8-Dihydroneopterin 3'-triphosphate + 3 H2O <=> 7,8-Dihydroneopterin + 3 Orthophosphate (R04620, EC 3.1.3.1). Catalysed by alkaline phosphatase D: LRP30_00505, LRP30_15215, LRP30_11040.
Step 7: 7,8-Dihydroneopterin => 6-(Hydroxymethyl)-7,8-dihydropterin. 7,8-Dihydroneopterin <=> Glycolaldehyde + 6-(Hydroxymethyl)-7,8-dihydropterin (R03504, EC 4.1.2.25). Catalysed by 7,8-dihydroneopterin aldolase/epimerase/oxygenase: folB (LRP30_13110).
Step 8: 6-(Hydroxymethyl)-7,8-dihydropterin => 6-Hydroxymethyl-7,8-dihydropterin diphosphate. ATP + 6-(Hydroxymethyl)-7,8-dihydropterin <=> AMP + 6-Hydroxymethyl-7,8-dihydropterin diphosphate (R03503, EC 2.7.6.3). Catalysed by 2-amino-4-hydroxy-6-hydroxymethyldihydropteridine diphosphokinase: folK (LRP30_13105).
Step 9: From the product of step 7: 6-(Hydroxymethyl)-7,8-dihydropterin => Dihydropteroate. 6-(Hydroxymethyl)-7,8-dihydropterin + 4-Aminobenzoate <=> Dihydropteroate + H2O (R03066, EC 2.5.1.15). Catalysed by dihydropteroate synthase: folP (LRP30_13115).
Step 10: From the product of step 8: 6-Hydroxymethyl-7,8-dihydropterin diphosphate => Dihydropteroate. 6-Hydroxymethyl-7,8-dihydropterin diphosphate + 4-Aminobenzoate <=> Diphosphate + Dihydropteroate (R03067, EC 2.5.1.15). Catalysed by dihydropteroate synthase: folP.
Step 11: Dihydropteroate => Dihydrofolate. ATP + Dihydropteroate + L-Glutamate <=> ADP + Orthophosphate + Dihydrofolate (R02237, EC 6.3.2.12, 6.3.2.17). Catalysed by dihydrofolate synthase / folylpolyglutamate synthase: LRP30_44290.
Step 12: Dihydrofolate <=> Tetrahydrofolate. Tetrahydrofolate + NAD+ <=> Dihydrofolate + NADH + H+ (R00936, EC 1.5.1.3). Catalysed by dihydrofolate reductase: LRP30_34740. Alternatively: Tetrahydrofolate + NADP+ <=> Dihydrofolate + NADPH + H+ (R00939, EC 1.5.1.3). Catalysed by dihydrofolate reductase: LRP30_34740.

[PreQ1 biosynthesis, GTP => 7-Aminomethyl-7-deazaguanine (module M00988, complete in this genome)]
Step 1: GTP => Formamidopyrimidine nucleoside triphosphate. Reaction R00428 (folE), as in step 1 of module M00126.
Step 2: Formamidopyrimidine nucleoside triphosphate => 2,5-Diaminopyrimidine nucleoside triphosphate. Reaction R05046 (folE), as in step 2 of module M00126.
Step 3: 2,5-Diaminopyrimidine nucleoside triphosphate => 2,5-Diamino-6-(5'-triphosphoryl-3',4'-trihydroxy-2'-oxopentyl)-amino-4-oxopyrimidine. Reaction R05048 (folE), as in step 3 of module M00126.
Step 4: 2,5-Diamino-6-(5'-triphosphoryl-3',4'-trihydroxy-2'-oxopentyl)-amino-4-oxopyrimidine => 7,8-Dihydroneopterin 3'-triphosphate. Reaction R04639 (folE), as in step 4 of module M00126.
Step 5: 7,8-Dihydroneopterin 3'-triphosphate => 6-Carboxy-5,6,7,8-tetrahydropterin. 7,8-Dihydroneopterin 3'-triphosphate + H2O <=> 6-Carboxy-5,6,7,8-tetrahydropterin + Acetaldehyde + Triphosphate (R09959, EC 4.1.2.50). Catalysed by 6-pyruvoyltetrahydropterin/6-carboxytetrahydropterin synthase: LRP30_10350.
Step 6: 6-Carboxy-5,6,7,8-tetrahydropterin => 7-Carboxy-7-carbaguanine. 6-Carboxy-5,6,7,8-tetrahydropterin <=> 7-Carboxy-7-carbaguanine + Ammonia (R10002, EC 4.3.99.3). Catalysed by 7-carboxy-7-deazaguanine synthase: queE (LRP30_10355).
Step 7: 7-Carboxy-7-carbaguanine => 7-Cyano-7-carbaguanine. 2 ATP + Ammonia + 7-Carboxy-7-carbaguanine <=> 2 AMP + 2 Diphosphate + 7-Cyano-7-carbaguanine (R09978, EC 6.3.4.20). Catalysed by 7-cyano-7-deazaguanine synthase: queC (LRP30_20030).
Step 8: 7-Cyano-7-carbaguanine => 7-Aminomethyl-7-carbaguanine. 7-Aminomethyl-7-carbaguanine + 2 NADP+ <=> 7-Cyano-7-carbaguanine + 2 NADPH + 2 H+ (R07605, EC 1.7.1.13). Catalysed by 7-cyano-7-deazaguanine reductase: queF (LRP30_21560).

[Molybdenum cofactor biosynthesis, GTP => molybdenum cofactor (module M00880, complete in this genome)]
Step 1: GTP => (8S)-3',8-Cyclo-7,8-dihydroguanosine 5'-triphosphate. GTP + S-Adenosyl-L-methionine + Reduced acceptor <=> (8S)-3',8-Cyclo-7,8-dihydroguanosine 5'-triphosphate + 5'-Deoxyadenosine + L-Methionine + Acceptor (R09394, EC 4.1.99.22). Catalysed by GTP 3',8-cyclase: moaA (LRP30_40970), moaA (LRP30_16240).
Step 2: (8S)-3',8-Cyclo-7,8-dihydroguanosine 5'-triphosphate => Precursor Z. (8S)-3',8-Cyclo-7,8-dihydroguanosine 5'-triphosphate + H2O <=> Precursor Z + Diphosphate (R11372, EC 4.6.1.17). Catalysed by cyclic pyranopterin monophosphate synthase: moaC (LRP30_21625).
Step 3: Precursor Z => Molybdopterin. Precursor Z + 2 Thiocarboxy-[sulfur-carrier protein] <=> Molybdopterin + 2 Sulfur-carrier protein (R09395, EC 2.8.1.12). Catalysed by molybdopterin synthase catalytic subunit: LRP30_05375.
Step 4: Molybdopterin => Adenylated molybdopterin. ATP + Molybdopterin <=> Diphosphate + Adenylated molybdopterin (R09726, EC 2.7.7.75). Catalysed by molybdopterin adenylyltransferase: moaB (LRP30_10490).
Step 5: Adenylated molybdopterin => Molybdoenzyme molybdenum cofactor. Adenylated molybdopterin + Molybdate <=> Molybdoenzyme molybdenum cofactor + AMP + H2O (R09735, EC 2.10.1.1). Catalysed by molybdopterin molybdotransferase: LRP30_21655, LRP30_08740, LRP30_08755, LRP30_08735.

[Further reactions]
GTP => 2,5-Diamino-6-(5-phospho-D-ribosylamino)pyrimidin-4(3H)-one. GTP + 4 H2O <=> Formate + 2,5-Diamino-6-(5-phospho-D-ribosylamino)pyrimidin-4(3H)-one + 2 Orthophosphate (R00425, EC 3.5.4.25). Catalysed by 3,4-dihydroxy 2-butanone 4-phosphate synthase / GTP cyclohydrolase II: ribB (LRP30_11080).
7,8-Dihydroneopterin 3'-triphosphate => 6-Pyruvoyltetrahydropterin. 7,8-Dihydroneopterin 3'-triphosphate <=> 6-Pyruvoyltetrahydropterin + Triphosphate (R04286, EC 4.2.3.12). Catalysed by 6-pyruvoyltetrahydropterin/6-carboxytetrahydropterin synthase: LRP30_10350.
7,8-Dihydroneopterin => 7,8-Dihydroxanthopterin. 7,8-Dihydroneopterin + Oxygen <=> 7,8-Dihydroxanthopterin + Formate + Glycolaldehyde (R11037, EC 1.13.11.81). Catalysed by 7,8-dihydroneopterin aldolase/epimerase/oxygenase: folB.
7,8-Dihydroneopterin <=> 7,8-Dihydromonapterin (R11073, EC 5.1.99.8). Catalysed by 7,8-dihydroneopterin aldolase/epimerase/oxygenase: folB.
4-(beta-D-Ribofuranosyl)aniline 5'-phosphate + 6-Hydroxymethyl-7,8-dihydropterin diphosphate => N-[(7,8-Dihydropterin-6-yl)methyl]-4-(beta-D-ribofuranosyl)aniline 5'-phosphate. 6-Hydroxymethyl-7,8-dihydropterin diphosphate + 4-(beta-D-Ribofuranosyl)aniline 5'-phosphate <=> N-[(7,8-Dihydropterin-6-yl)methyl]-4-(beta-D-ribofuranosyl)aniline 5'-phosphate + Diphosphate (R10339, EC 2.5.1.105). Catalysed by 7,8-dihydropterin-6-yl-methyl-4-(beta-D-ribofuranosyl)aminobenzene 5'-phosphate synthase: LRP30_08305.
Dihydrofolate <=> Folate. Dihydrofolate + NAD+ <=> Folate + NADH + H+ (R02235, EC 1.5.1.3). Catalysed by dihydrofolate reductase: LRP30_34740.
Folate => Tetrahydrofolate. Tetrahydrofolate + 2 NAD+ <=> Folate + 2 NADH + 2 H+ (R00937, EC 1.5.1.3). Catalysed by dihydrofolate reductase: LRP30_34740.
Tetrahydrofolate <=> THF-L-glutamate. ATP + Tetrahydrofolate + L-Glutamate <=> ADP + Orthophosphate + THF-L-glutamate (R00942, EC 6.3.2.17). Catalysed by dihydrofolate synthase / folylpolyglutamate synthase: LRP30_44290.
Folate => Tetrahydrofolate. Tetrahydrofolate + 2 NADP+ <=> Folate + 2 NADPH + 2 H+ (R00940, EC 1.5.1.3). Catalysed by dihydrofolate reductase: LRP30_34740.
Dihydrofolate <=> Folate. Dihydrofolate + NADP+ <=> Folate + NADPH + H+ (R02236, EC 1.5.1.3). Catalysed by dihydrofolate reductase: LRP30_34740.
4a-Hydroxytetrahydrobiopterin => Dihydrobiopterin. 4a-Hydroxytetrahydrobiopterin <=> Dihydrobiopterin + H2O (R04734, EC 4.2.1.96). Catalysed by 4a-hydroxytetrahydrobiopterin dehydratase: LRP30_00515.
7,8-Dihydrobiopterin => Tetrahydrobiopterin. Tetrahydrobiopterin + NADP+ <=> 7,8-Dihydrobiopterin + NADPH + H+ (R11765, EC 1.5.1.3). Catalysed by dihydrofolate reductase: LRP30_34740.
Molybdoenzyme molybdenum cofactor => Guanylyl molybdenum cofactor. Molybdoenzyme molybdenum cofactor + GTP <=> Guanylyl molybdenum cofactor + Diphosphate (R11581, EC 2.7.7.77). Catalysed by molybdenum cofactor guanylyltransferase: mobA (LRP30_08745).
Molybdoenzyme molybdenum cofactor => Cytidylyl molybdenum cofactor. Molybdoenzyme molybdenum cofactor + CTP <=> Cytidylyl molybdenum cofactor + Diphosphate (R11582, EC 2.7.7.76). Catalysed by molybdenum cofactor cytidylyltransferase: LRP30_26070.
Chorismate => 4-Amino-4-deoxychorismate. Chorismate + L-Glutamine <=> 4-Amino-4-deoxychorismate + L-Glutamate (R01716, EC 2.6.1.85). Catalysed by para-aminobenzoate synthetase component II: LRP30_33685, LRP30_05955; para-aminobenzoate synthetase component I: pabB (LRP30_05960).
THF-polyglutamate <=> THF-polyglutamate. ATP + THF-polyglutamate(n) + L-Glutamate <=> ADP + Orthophosphate + THF-polyglutamate(n+1) (R04241, EC 6.3.2.17). Catalysed by dihydrofolate synthase / folylpolyglutamate synthase: LRP30_44290.

[Modules complete in this genome]
Tetrahydrofolate biosynthesis, GTP => THF (M00126)
Molybdenum cofactor biosynthesis, GTP => molybdenum cofactor (M00880)
PreQ1 biosynthesis, GTP => 7-Aminomethyl-7-deazaguanine (M00988)
